Glutamate metabolism in Streptococcus pneumoniae GA08780
Subsystem of AGORA2 Streptococcus pneumoniae GA08780, a genome-scale metabolic model of Streptococcus pneumoniae GA08780, version 2.01. It holds 6 reactions and 5 genes.

reaction | equation | compartment | EC | gene rule | PMID
GLUR: glutamate racemase | D-Glutamate <=> L-glutamate | cytosol | 5.1.1.3 | 760758.3.1832.peg | -
ALATA_L: L-Alanine Transaminase | 2-Oxoglutarate + L-alanine <=> L-glutamate + Pyruvate | cytosol | 2.6.1.2 | 760758.3.1945.peg | -
GLNS: Glutamine Synthetase | ATP + L-glutamate + Ammonium => ADP + L-glutamine + H+ + phosphate | cytosol | 6.3.1.2 | 760758.3.473_18.peg | -
GLUOX: L-Glutamate:NADP+ oxidoreductase (transaminating) | 2 L-glutamate + NADP+ <=> 2-Oxoglutarate + L-glutamine + H+ + NADPH | cytosol | 1.4.1.13 | SPAR17_RS10405 and unknown gene | -
GLUDy: glutamate dehydrogenase (NADP) | L-glutamate + H2O + NADP+ <=> 2-Oxoglutarate + H+ + NADPH + Ammonium | cytosol | 1.4.1.4 | 760758.3.1262_8.peg | -
P5CD: 1-pyrroline-5-carboxylate dehydrogenase | 1-Pyrroline-5-carboxylate + 2 H2O + NAD+ => L-glutamate + H+ + NADH | cytosol | 1.5.1.12 | - | -

Genes: 760758.3.1945.peg, 760758.3.473_18.peg, 760758.3.1262_8.peg, SPAR17_RS10405, 760758.3.1832.peg